One subsystem of Achromobacter xylosoxidans PCF1_G1423 (cristalzucsd/Achromobacter_xylosoxidans), a genome-scale metabolic model of Achromobacter xylosoxidans: 11 reactions and 10 genes.
The model file names no subsystems; reactions are grouped by the subsystem or pathway that their identifiers have in BiGG, VMH, KEGG or MetaCyc, so a group may be only a fragment of its pathway.

1. Sedoheptulose 1,7-bisphosphate D-glyceraldehyde-3-phosphate-lyase, EC 4.1.2.13
   Sedoheptulose 1,7-bisphosphate <=> Dihydroxyacetone phosphate + D-Erythrose 4-phosphate  (cytoplasm)
   Genes: fig|222.448.peg.3175

2. Transaldolase, EC 2.2.1.2
   Glyceraldehyde 3-phosphate + Sedoheptulose 7-phosphate <=> D-Erythrose 4-phosphate + D-Fructose 6-phosphate  (cytoplasm)
   Genes: fig|222.448.peg.3100 or fig|222.448.peg.3100

3. Transketolase, EC 2.2.1.1
   D-Xylulose 5-phosphate + D-Erythrose 4-phosphate <=> Glyceraldehyde 3-phosphate + D-Fructose 6-phosphate  (cytoplasm)
   Genes: (fig|222.448.peg.2539 and fig|222.448.peg.2539) or fig|222.448.peg.3236

4. Transketolase, EC 2.2.1.1
   Alpha-D-Ribose 5-phosphate + D-Xylulose 5-phosphate <=> Glyceraldehyde 3-phosphate + Sedoheptulose 7-phosphate  (cytoplasm)
   Genes: fig|222.448.peg.3236 or fig|222.448.peg.2539 or fig|222.448.peg.3236

5. Ribose-5-phosphate isomerase, EC 5.3.1.6
   Alpha-D-Ribose 5-phosphate <=> D-Ribulose 5-phosphate  (cytoplasm)
   Genes: fig|222.448.peg.6649

6. Ribulose 5-phosphate 3-epimerase, EC 5.1.3.1
   D-Ribulose 5-phosphate <=> D-Xylulose 5-phosphate  (cytoplasm)
   Genes: fig|222.448.peg.4979

7. Glucose 6-phosphate dehydrogenase, EC 1.1.1.363, 1.1.1.49
   NADP+ + D-Glucose 6-phosphate <=> H+ + 6-phospho-D-glucono-1,5-lactone + NADPH  (cytoplasm)
   Genes: fig|222.448.peg.21

8. 6-phosphogluconolactonase, EC 3.1.1.31
   H2O + 6-phospho-D-glucono-1,5-lactone => H+ + 6-Phospho-D-gluconate  (cytoplasm)
   Genes: fig|222.448.peg.2970

9. 6-phosphogluconate dehydratase, EC 4.2.1.12
   6-Phospho-D-gluconate => H2O + 2-Dehydro-3-deoxy-D-gluconate 6-phosphate  (cytoplasm)
   Genes: fig|222.448.peg.5475

10. 2-dehydro-3-deoxy-phosphogluconate aldolase, EC 4.1.2.14, 4.1.2.55
   2-Dehydro-3-deoxy-D-gluconate 6-phosphate => Glyceraldehyde 3-phosphate + Pyruvate  (cytoplasm)
   Genes: fig|222.448.peg.5661

11. Phosphogluconate dehydrogenase, EC 1.1.1.44, 1.1.1.351
   6-Phospho-D-gluconate + NADP+ => D-Ribulose 5-phosphate + NADPH + CO2  (cytoplasm)

Subsystem: Pentose phosphate pathway